One subsystem of GCF_001424045 (apachecolab/GEM-Generation-Pipeline), a genome-scale metabolic model of an organism or community that the file does not name: 17 reactions and 11 genes.
The model file names no subsystems; reactions are grouped by the subsystem or pathway that their identifiers have in BiGG, VMH, KEGG or MetaCyc, so a group may be only a fragment of its pathway.

- Ampicillin [cytosol] + H+ [periplasm] => Ampicillin [extracellular space] + H+ [cytosol]. Ampicilin  transport out via proton antiport TtgABC system  cytoplasmexternal, encoded by (WP_062591810.1 and WP_082476802.1) or (WP_082476940.1 and WP_082476941.1).
- Ampicillin [periplasm] + H+ [periplasm] => Ampicillin [extracellular space] + H+ [cytosol]. Ampicilin  transport out via proton antiport TtgABC system  periplasmexternal, encoded by (WP_062591810.1 and WP_082476802.1) or (WP_082476940.1 and WP_082476941.1).
- Chloramphenicol [cytosol] + H+ [periplasm] => Chloramphenicol [extracellular space] + H+ [cytosol]. Chloramphenicol extrusion, encoded by (WP_062591810.1 and WP_082476802.1) or (WP_082476940.1 and WP_082476941.1).
- Formaldehyde [cytosol] + H+ [periplasm] => Formaldehyde [extracellular space] + H+ [cytosol]. Formaldehyde extrusion pump, encoded by WP_062595923.1 and WP_062596767.1 and WP_062596768.1.
- Formaldehyde [cytosol] + H+ [periplasm] => Formaldehyde [periplasm] + H+ [cytosol]. Formaldehyde extrusion  pp, encoded by WP_062596120.1 or WP_062596994.1.
- H+ [periplasm] + Indole 3 acetate [cytosol] => H+ [cytosol] + Indole 3 acetate [periplasm]. Indole 3 acetic acid export  periplasm, encoded by WP_062595333.1.
- H+ [periplasm] + Indole [cytosol] => H+ [cytosol] + Indole [extracellular space]. Indole transport out via proton antiport  cytosolexternal, encoded by (WP_062591810.1 and WP_082476802.1) or (WP_082476940.1 and WP_082476941.1).
- H+ [periplasm] + Indole [periplasm] => H+ [cytosol] + Indole [extracellular space]. Indole transport out via proton antiport  periplasmexternal, encoded by (WP_062591810.1 and WP_082476802.1) or (WP_082476940.1 and WP_082476941.1).
- H+ [periplasm] + M-Xylene [cytosol] => H+ [cytosol] + M-Xylene [extracellular space]. M xylene  transport out via proton antiport  cytosolexternal, encoded by (WP_062591810.1 and WP_082476802.1) or (WP_082476940.1 and WP_082476941.1).
- H+ [periplasm] + M-Xylene [periplasm] => H+ [cytosol] + M-Xylene [extracellular space]. M xylene transport out via proton antiport  periplasmexternal, encoded by (WP_062591810.1 and WP_082476802.1) or (WP_082476940.1 and WP_082476941.1).
- H+ [periplasm] + P-methyltoluene [cytosol] => H+ [cytosol] + P-methyltoluene [extracellular space]. P xylene  transport out via proton antiport  cytosolexternal, encoded by (WP_062591810.1 and WP_082476802.1) or (WP_082476940.1 and WP_082476941.1).
- H+ [periplasm] + P-methyltoluene [periplasm] => H+ [cytosol] + P-methyltoluene [extracellular space]. P xylene transport out via proton antiport  periplasmexternal, encoded by (WP_062591810.1 and WP_082476802.1) or (WP_082476940.1 and WP_082476941.1).
- H+ [periplasm] + Toluene [cytosol] => H+ [cytosol] + Toluene [extracellular space]. Toluene  transport out via proton antiport  cytosolexternal, encoded by (WP_062591810.1 and WP_082476802.1) or (WP_082476940.1 and WP_082476941.1).
- H+ [periplasm] + Toluene [cytosol] => H+ [cytosol] + Toluene [periplasm]. Toluene  transport out via proton antiport  cytosolperiplasm, encoded by WP_062592840.1.
- H+ [periplasm] + Toluene [periplasm] => H+ [cytosol] + Toluene [extracellular space]. Toluene transport out via proton antiport  periplasmexternal, encoded by (WP_062591810.1 and WP_082476802.1) or (WP_082476940.1 and WP_082476941.1).
- H+ [periplasm] + Tetracycline [cytosol] => H+ [cytosol] + Tetracycline [extracellular space]. Tetracycline transport via TtgABC  system, encoded by (WP_062591810.1 and WP_082476802.1) or (WP_082476940.1 and WP_082476941.1).
- H+ [periplasm] + Tetracycline [cytosol] => H+ [cytosol] + Tetracycline [periplasm]. Tetracycline Efflux  MSF, encoded by WP_062592840.1.

Genes: WP_062591810.1, WP_082476802.1, WP_082476940.1, WP_082476941.1, WP_062595923.1, WP_062596767.1, WP_062596768.1, WP_062596120.1, WP_062596994.1, WP_062595333.1, WP_062592840.1

Subsystem: Transport, solvent extrusion